Organism: Homo sapiens

## Associated metabolites
PC(22:1(13Z)/20:5(7Z,9Z,11E,13E,17Z)-3OH(5,6,15)); PC(22:1(13Z)/22:5(4Z,7Z,10Z,13Z,19Z)-O(16,17)); PC(22:1(13Z)/22:6(4Z,7Z,10Z,12E,16Z,19Z)-OH(14)); PC(22:1(13Z)/22:6(4Z,7Z,10Z,13E,15E,19Z)-OH(17)); PC(22:1(13Z)/22:6(4Z,7Z,11E,13Z,15E,19Z)-2OH(10S,17)); PC(22:1(13Z)/22:6(4Z,8Z,10Z,13Z,16Z,19Z)-OH(7)); PC(22:1(13Z)/22:6(5Z,7Z,10Z,13Z,16Z,19Z)-OH(4)); PC(22:1(13Z)/22:6(5Z,8E,10Z,13Z,15E,19Z)-2OH(7S, 17S)); PC(22:1(13Z)/5-iso PGF2VI); PC(22:1(13Z)/6 keto-PGF1alpha); PC(22:1(13Z)/LTE4); PC(22:1(13Z)/PGD1); PC(22:1(13Z)/PGD2); PC(22:1(13Z)/PGE1); PC(22:1(13Z)/PGE2); PC(22:1(13Z)/PGF1alpha); PC(22:1(13Z)/PGF2alpha); PC(22:1(13Z)/PGJ2); PC(22:1(13Z)/TXB2); PC(22:2(13Z,16Z)/18:1(12Z)-2OH(9,10)); PC(22:2(13Z,16Z)/18:1(12Z)-O(9S,10R)); PC(22:2(13Z,16Z)/18:1(9Z)-O(12,13)); PC(22:2(13Z,16Z)/18:2(10E,12Z)+=O(9)); PC(22:2(13Z,16Z)/18:2(9Z,11E)+=O(13)); PC(22:2(13Z,16Z)/18:3(10,12,15)-OH(9)); PC(22:2(13Z,16Z)/18:3(9,11,15)-OH(13)); PC(22:2(13Z,16Z)/20:3(5Z,11Z,14Z)-O(8,9)); PC(22:2(13Z,16Z)/20:3(5Z,8Z,11Z)-O(14R,15S)); PC(22:2(13Z,16Z)/20:3(5Z,8Z,14Z)-O(11S,12R)); PC(22:2(13Z,16Z)/20:3(6,8,11)-OH(5)); PC(22:2(13Z,16Z)/20:3(8Z,11Z,14Z)-2OH(5,6)); PC(22:2(13Z,16Z)/20:3(8Z,11Z,14Z)-O(5,6)); PC(22:2(13Z,16Z)/20:4(5E,8Z,12Z,14Z)-OH(11R)); PC(22:2(13Z,16Z)/20:4(5Z,7E,11Z,14Z)-OH(9)); PC(22:2(13Z,16Z)/20:4(5Z,8Z,10E,14Z)-OH(12S)); PC(22:2(13Z,16Z)/20:4(5Z,8Z,11Z,13E)+=O(15)); PC(22:2(13Z,16Z)/20:4(5Z,8Z,11Z,13E)-OH(15S)); PC(22:2(13Z,16Z)/20:4(5Z,8Z,11Z,14Z)-OH(16R)); PC(22:2(13Z,16Z)/20:4(5Z,8Z,11Z,14Z)-OH(17)); PC(22:2(13Z,16Z)/20:4(5Z,8Z,11Z,14Z)-OH(18R)); PC(22:2(13Z,16Z)/20:4(5Z,8Z,11Z,14Z)-OH(19S)); PC(22:2(13Z,16Z)/20:4(5Z,8Z,11Z,14Z)-OH(20)); PC(22:2(13Z,16Z)/20:4(6E,8Z,11Z,13E)-2OH(5S,15S)); PC(22:2(13Z,16Z)/20:4(6E,8Z,11Z,14Z)+=O(5)); PC(22:2(13Z,16Z)/20:4(6E,8Z,11Z,14Z)-OH(5S)); PC(22:2(13Z,16Z)/20:4(6Z,8E,10E,14Z)-2OH(5S,12R)); PC(22:2(13Z,16Z)/20:4(7E,9E,11Z,13E)-3OH(5S,6R,15S)); PC(22:2(13Z,16Z)/20:4(8Z,11Z,14Z,17Z)-2OH(5S,6R)); PC(22:2(13Z,16Z)/20:5(5Z,8Z,10E,14Z,17Z)-OH(12)); PC(22:2(13Z,16Z)/20:5(5Z,8Z,11Z,14Z,16E)-OH(18)); PC(22:2(13Z,16Z)/20:5(5Z,8Z,11Z,14Z,16E)-OH(18R)); PC(22:2(13Z,16Z)/20:5(6E,8Z,11Z,14Z,17Z)-OH(5)); PC(22:2(13Z,16Z)/20:5(7Z,9Z,11E,13E,17Z)-3OH(5,6,15)); PC(22:2(13Z,16Z)/22:5(4Z,7Z,10Z,13Z,19Z)-O(16,17)); PC(22:2(13Z,16Z)/22:6(4Z,7Z,10Z,12E,16Z,19Z)-OH(14)); PC(22:2(13Z,16Z)/22:6(4Z,7Z,10Z,13E,15E,19Z)-OH(17)); PC(22:2(13Z,16Z)/22:6(4Z,7Z,11E,13Z,15E,19Z)-2OH(10S,17)); PC(22:2(13Z,16Z)/22:6(4Z,8Z,10Z,13Z,16Z,19Z)-OH(7)); PC(22:2(13Z,16Z)/22:6(5Z,7Z,10Z,13Z,16Z,19Z)-OH(4)); PC(22:2(13Z,16Z)/22:6(5Z,8E,10Z,13Z,15E,19Z)-2OH(7S, 17S)); PC(22:2(13Z,16Z)/5-iso PGF2VI); PC(22:2(13Z,16Z)/6 keto-PGF1alpha); PC(22:2(13Z,16Z)/LTE4); PC(22:2(13Z,16Z)/PGD1); PC(22:2(13Z,16Z)/PGD2); PC(22:2(13Z,16Z)/PGE1); PC(22:2(13Z,16Z)/PGE2); PC(22:2(13Z,16Z)/PGF1alpha); PC(22:2(13Z,16Z)/PGF2alpha); PC(22:2(13Z,16Z)/PGJ2); PC(22:2(13Z,16Z)/TXB2); PC(22:3(10Z,13Z,16Z)/18:1(12Z)-2OH(9,10)); PC(22:3(10Z,13Z,16Z)/18:1(12Z)-O(9S,10R)); PC(22:3(10Z,13Z,16Z)/18:1(9Z)-O(12,13)); PC(22:3(10Z,13Z,16Z)/18:2(10E,12Z)+=O(9)); PC(22:3(10Z,13Z,16Z)/18:2(9Z,11E)+=O(13)); PC(22:3(10Z,13Z,16Z)/18:3(10,12,15)-OH(9)); PC(22:3(10Z,13Z,16Z)/18:3(9,11,15)-OH(13)); PC(22:3(10Z,13Z,16Z)/20:3(5Z,11Z,14Z)-O(8,9)); PC(22:3(10Z,13Z,16Z)/20:3(5Z,8Z,11Z)-O(14R,15S)); PC(22:3(10Z,13Z,16Z)/20:3(5Z,8Z,14Z)-O(11S,12R)); PC(22:3(10Z,13Z,16Z)/20:3(6,8,11)-OH(5)); PC(22:3(10Z,13Z,16Z)/20:3(8Z,11Z,14Z)-2OH(5,6)); PC(22:3(10Z,13Z,16Z)/20:3(8Z,11Z,14Z)-O(5,6)); PC(22:3(10Z,13Z,16Z)/20:4(5E,8Z,12Z,14Z)-OH(11R)); PC(22:3(10Z,13Z,16Z)/20:4(5Z,7E,11Z,14Z)-OH(9)); PC(22:3(10Z,13Z,16Z)/20:4(5Z,8Z,10E,14Z)-OH(12S)); PC(22:3(10Z,13Z,16Z)/20:4(5Z,8Z,11Z,13E)+=O(15)); PC(22:3(10Z,13Z,16Z)/20:4(5Z,8Z,11Z,13E)-OH(15S)); PC(22:3(10Z,13Z,16Z)/20:4(5Z,8Z,11Z,14Z)-OH(16R)); PC(22:3(10Z,13Z,16Z)/20:4(5Z,8Z,11Z,14Z)-OH(17)); PC(22:3(10Z,13Z,16Z)/20:4(5Z,8Z,11Z,14Z)-OH(18R)); PC(22:3(10Z,13Z,16Z)/20:4(5Z,8Z,11Z,14Z)-OH(19S)); PC(22:3(10Z,13Z,16Z)/20:4(5Z,8Z,11Z,14Z)-OH(20)); PC(22:3(10Z,13Z,16Z)/20:4(6E,8Z,11Z,13E)-2OH(5S,15S)); PC(22:3(10Z,13Z,16Z)/20:4(6E,8Z,11Z,14Z)+=O(5)); PC(22:3(10Z,13Z,16Z)/20:4(6E,8Z,11Z,14Z)-OH(5S)); PC(22:3(10Z,13Z,16Z)/20:4(6Z,8E,10E,14Z)-2OH(5S,12R)); PC(22:3(10Z,13Z,16Z)/20:4(7E,9E,11Z,13E)-3OH(5S,6R,15S)); PC(22:3(10Z,13Z,16Z)/20:4(8Z,11Z,14Z,17Z)-2OH(5S,6R)); PC(22:3(10Z,13Z,16Z)/20:5(5Z,8Z,10E,14Z,17Z)-OH(12)); PC(22:3(10Z,13Z,16Z)/20:5(5Z,8Z,11Z,14Z,16E)-OH(18)); PC(22:3(10Z,13Z,16Z)/20:5(5Z,8Z,11Z,14Z,16E)-OH(18R)); PC(22:3(10Z,13Z,16Z)/20:5(6E,8Z,11Z,14Z,17Z)-OH(5)); PC(22:3(10Z,13Z,16Z)/20:5(7Z,9Z,11E,13E,17Z)-3OH(5,6,15)); PC(22:3(10Z,13Z,16Z)/22:5(4Z,7Z,10Z,13Z,19Z)-O(16,17)); PC(22:3(10Z,13Z,16Z)/22:6(4Z,7Z,10Z,12E,16Z,19Z)-OH(14)); PC(22:3(10Z,13Z,16Z)/22:6(4Z,7Z,10Z,13E,15E,19Z)-OH(17)); PC(22:3(10Z,13Z,16Z)/22:6(4Z,7Z,11E,13Z,15E,19Z)-2OH(10S,17)); PC(22:3(10Z,13Z,16Z)/22:6(4Z,8Z,10Z,13Z,16Z,19Z)-OH(7)); PC(22:3(10Z,13Z,16Z)/22:6(5Z,7Z,10Z,13Z,16Z,19Z)-OH(4)); PC(22:3(10Z,13Z,16Z)/22:6(5Z,8E,10Z,13Z,15E,19Z)-2OH(7S, 17S)); PC(22:3(10Z,13Z,16Z)/5-iso PGF2VI); PC(22:3(10Z,13Z,16Z)/6 keto-PGF1alpha); PC(22:3(10Z,13Z,16Z)/LTE4); PC(22:3(10Z,13Z,16Z)/PGD1); PC(22:3(10Z,13Z,16Z)/PGD2); PC(22:3(10Z,13Z,16Z)/PGE1); PC(22:3(10Z,13Z,16Z)/PGE2); PC(22:3(10Z,13Z,16Z)/PGF1alpha); PC(22:3(10Z,13Z,16Z)/PGF2alpha); PC(22:3(10Z,13Z,16Z)/PGJ2); PC(22:3(10Z,13Z,16Z)/TXB2); PC(22:4(7Z,10Z,13Z,16Z)/18:1(12Z)-2OH(9,10)); PC(22:4(7Z,10Z,13Z,16Z)/18:1(12Z)-O(9S,10R)); PC(22:4(7Z,10Z,13Z,16Z)/18:1(9Z)-O(12,13)); PC(22:4(7Z,10Z,13Z,16Z)/18:2(10E,12Z)+=O(9)); PC(22:4(7Z,10Z,13Z,16Z)/18:2(9Z,11E)+=O(13)); PC(22:4(7Z,10Z,13Z,16Z)/18:3(10,12,15)-OH(9)); PC(22:4(7Z,10Z,13Z,16Z)/18:3(9,11,15)-OH(13)); PC(22:4(7Z,10Z,13Z,16Z)/20:3(5Z,11Z,14Z)-O(8,9)); PC(22:4(7Z,10Z,13Z,16Z)/20:3(5Z,8Z,11Z)-O(14R,15S)); PC(22:4(7Z,10Z,13Z,16Z)/20:3(5Z,8Z,14Z)-O(11S,12R)); PC(22:4(7Z,10Z,13Z,16Z)/20:3(6,8,11)-OH(5)); PC(22:4(7Z,10Z,13Z,16Z)/20:3(8Z,11Z,14Z)-2OH(5,6)); PC(22:4(7Z,10Z,13Z,16Z)/20:3(8Z,11Z,14Z)-O(5,6)); PC(22:4(7Z,10Z,13Z,16Z)/20:4(5E,8Z,12Z,14Z)-OH(11R)); PC(22:4(7Z,10Z,13Z,16Z)/20:4(5Z,7E,11Z,14Z)-OH(9)); PC(22:4(7Z,10Z,13Z,16Z)/20:4(5Z,8Z,10E,14Z)-OH(12S)); PC(22:4(7Z,10Z,13Z,16Z)/20:4(5Z,8Z,11Z,13E)+=O(15)); PC(22:4(7Z,10Z,13Z,16Z)/20:4(5Z,8Z,11Z,13E)-OH(15S)); PC(22:4(7Z,10Z,13Z,16Z)/20:4(5Z,8Z,11Z,14Z)-OH(16R)); PC(22:4(7Z,10Z,13Z,16Z)/20:4(5Z,8Z,11Z,14Z)-OH(17)); PC(22:4(7Z,10Z,13Z,16Z)/20:4(5Z,8Z,11Z,14Z)-OH(18R)); PC(22:4(7Z,10Z,13Z,16Z)/20:4(5Z,8Z,11Z,14Z)-OH(19S)); PC(22:4(7Z,10Z,13Z,16Z)/20:4(5Z,8Z,11Z,14Z)-OH(20)); PC(22:4(7Z,10Z,13Z,16Z)/20:4(6E,8Z,11Z,13E)-2OH(5S,15S)); PC(22:4(7Z,10Z,13Z,16Z)/20:4(6E,8Z,11Z,14Z)+=O(5)); PC(22:4(7Z,10Z,13Z,16Z)/20:4(6E,8Z,11Z,14Z)-OH(5S)); PC(22:4(7Z,10Z,13Z,16Z)/20:4(6Z,8E,10E,14Z)-2OH(5S,12R)); PC(22:4(7Z,10Z,13Z,16Z)/20:4(7E,9E,11Z,13E)-3OH(5S,6R,15S)); PC(22:4(7Z,10Z,13Z,16Z)/20:4(8Z,11Z,14Z,17Z)-2OH(5S,6R)); PC(22:4(7Z,10Z,13Z,16Z)/20:5(5Z,8Z,10E,14Z,17Z)-OH(12)); PC(22:4(7Z,10Z,13Z,16Z)/20:5(5Z,8Z,11Z,14Z,16E)-OH(18)); PC(22:4(7Z,10Z,13Z,16Z)/20:5(5Z,8Z,11Z,14Z,16E)-OH(18R)); PC(22:4(7Z,10Z,13Z,16Z)/20:5(6E,8Z,11Z,14Z,17Z)-OH(5)); PC(22:4(7Z,10Z,13Z,16Z)/20:5(7Z,9Z,11E,13E,17Z)-3OH(5,6,15)); PC(22:4(7Z,10Z,13Z,16Z)/22:5(4Z,7Z,10Z,13Z,19Z)-O(16,17)); PC(22:4(7Z,10Z,13Z,16Z)/22:6(4Z,7Z,10Z,12E,16Z,19Z)-OH(14)); PC(22:4(7Z,10Z,13Z,16Z)/22:6(4Z,7Z,10Z,13E,15E,19Z)-OH(17)); PC(22:4(7Z,10Z,13Z,16Z)/22:6(4Z,7Z,11E,13Z,15E,19Z)-2OH(10S,17)); PC(22:4(7Z,10Z,13Z,16Z)/22:6(4Z,8Z,10Z,13Z,16Z,19Z)-OH(7)); PC(22:4(7Z,10Z,13Z,16Z)/22:6(5Z,7Z,10Z,13Z,16Z,19Z)-OH(4)); PC(22:4(7Z,10Z,13Z,16Z)/22:6(5Z,8E,10Z,13Z,15E,19Z)-2OH(7S, 17S)); PC(22:4(7Z,10Z,13Z,16Z)/5-iso PGF2VI); PC(22:4(7Z,10Z,13Z,16Z)/6 keto-PGF1alpha); PC(22:4(7Z,10Z,13Z,16Z)/LTE4); PC(22:4(7Z,10Z,13Z,16Z)/PGD1); PC(22:4(7Z,10Z,13Z,16Z)/PGD2); PC(22:4(7Z,10Z,13Z,16Z)/PGE1); PC(22:4(7Z,10Z,13Z,16Z)/PGE2); PC(22:4(7Z,10Z,13Z,16Z)/PGF1alpha); PC(22:4(7Z,10Z,13Z,16Z)/PGF2alpha); PC(22:4(7Z,10Z,13Z,16Z)/PGJ2); PC(22:4(7Z,10Z,13Z,16Z)/TXB2); PC(22:5(4Z,7Z,10Z,13Z,16Z)/18:1(12Z)-2OH(9,10)); PC(22:5(4Z,7Z,10Z,13Z,16Z)/18:1(12Z)-O(9S,10R)); PC(22:5(4Z,7Z,10Z,13Z,16Z)/18:1(9Z)-O(12,13)); PC(22:5(4Z,7Z,10Z,13Z,16Z)/18:2(10E,12Z)+=O(9)); PC(22:5(4Z,7Z,10Z,13Z,16Z)/18:2(9Z,11E)+=O(13)); PC(22:5(4Z,7Z,10Z,13Z,16Z)/18:3(10,12,15)-OH(9)); PC(22:5(4Z,7Z,10Z,13Z,16Z)/18:3(9,11,15)-OH(13)); PC(22:5(4Z,7Z,10Z,13Z,16Z)/20:3(5Z,11Z,14Z)-O(8,9)); PC(22:5(4Z,7Z,10Z,13Z,16Z)/20:3(5Z,8Z,11Z)-O(14R,15S)); PC(22:5(4Z,7Z,10Z,13Z,16Z)/20:3(5Z,8Z,14Z)-O(11S,12R)); PC(22:5(4Z,7Z,10Z,13Z,16Z)/20:3(6,8,11)-OH(5)); PC(22:5(4Z,7Z,10Z,13Z,16Z)/20:3(8Z,11Z,14Z)-2OH(5,6)); PC(22:5(4Z,7Z,10Z,13Z,16Z)/20:3(8Z,11Z,14Z)-O(5,6)); PC(22:5(4Z,7Z,10Z,13Z,16Z)/20:4(5E,8Z,12Z,14Z)-OH(11R)); PC(22:5(4Z,7Z,10Z,13Z,16Z)/20:4(5Z,7E,11Z,14Z)-OH(9)); PC(22:5(4Z,7Z,10Z,13Z,16Z)/20:4(5Z,8Z,10E,14Z)-OH(12S)); PC(22:5(4Z,7Z,10Z,13Z,16Z)/20:4(5Z,8Z,11Z,13E)+=O(15)); PC(22:5(4Z,7Z,10Z,13Z,16Z)/20:4(5Z,8Z,11Z,13E)-OH(15S)); PC(22:5(4Z,7Z,10Z,13Z,16Z)/20:4(5Z,8Z,11Z,14Z)-OH(16R)); PC(22:5(4Z,7Z,10Z,13Z,16Z)/20:4(5Z,8Z,11Z,14Z)-OH(17)); PC(22:5(4Z,7Z,10Z,13Z,16Z)/20:4(5Z,8Z,11Z,14Z)-OH(18R)); PC(22:5(4Z,7Z,10Z,13Z,16Z)/20:4(5Z,8Z,11Z,14Z)-OH(19S)); PC(22:5(4Z,7Z,10Z,13Z,16Z)/20:4(5Z,8Z,11Z,14Z)-OH(20)); PC(22:5(4Z,7Z,10Z,13Z,16Z)/20:4(6E,8Z,11Z,13E)-2OH(5S,15S)); PC(22:5(4Z,7Z,10Z,13Z,16Z)/20:4(6E,8Z,11Z,14Z)+=O(5)); PC(22:5(4Z,7Z,10Z,13Z,16Z)/20:4(6E,8Z,11Z,14Z)-OH(5S)); PC(22:5(4Z,7Z,10Z,13Z,16Z)/20:4(6Z,8E,10E,14Z)-2OH(5S,12R)); PC(22:5(4Z,7Z,10Z,13Z,16Z)/20:4(7E,9E,11Z,13E)-3OH(5S,6R,15S)); PC(22:5(4Z,7Z,10Z,13Z,16Z)/20:4(8Z,11Z,14Z,17Z)-2OH(5S,6R)); PC(22:5(4Z,7Z,10Z,13Z,16Z)/20:5(5Z,8Z,10E,14Z,17Z)-OH(12)); PC(22:5(4Z,7Z,10Z,13Z,16Z)/20:5(5Z,8Z,11Z,14Z,16E)-OH(18)); PC(22:5(4Z,7Z,10Z,13Z,16Z)/20:5(5Z,8Z,11Z,14Z,16E)-OH(18R)); PC(22:5(4Z,7Z,10Z,13Z,16Z)/20:5(6E,8Z,11Z,14Z,17Z)-OH(5)); PC(22:5(4Z,7Z,10Z,13Z,16Z)/20:5(7Z,9Z,11E,13E,17Z)-3OH(5,6,15)); PC(22:5(4Z,7Z,10Z,13Z,16Z)/22:5(4Z,7Z,10Z,13Z,19Z)-O(16,17)); PC(22:5(4Z,7Z,10Z,13Z,16Z)/22:6(4Z,7Z,10Z,12E,16Z,19Z)-OH(14)); PC(22:5(4Z,7Z,10Z,13Z,16Z)/22:6(4Z,7Z,10Z,13E,15E,19Z)-OH(17)); PC(22:5(4Z,7Z,10Z,13Z,16Z)/22:6(4Z,7Z,11E,13Z,15E,19Z)-2OH(10S,17)); PC(22:5(4Z,7Z,10Z,13Z,16Z)/22:6(4Z,8Z,10Z,13Z,16Z,19Z)-OH(7)); PC(22:5(4Z,7Z,10Z,13Z,16Z)/22:6(5Z,7Z,10Z,13Z,16Z,19Z)-OH(4)); PC(22:5(4Z,7Z,10Z,13Z,16Z)/22:6(5Z,8E,10Z,13Z,15E,19Z)-2OH(7S, 17S)); PC(22:5(4Z,7Z,10Z,13Z,16Z)/5-iso PGF2VI); PC(22:5(4Z,7Z,10Z,13Z,16Z)/6 keto-PGF1alpha); PC(22:5(4Z,7Z,10Z,13Z,16Z)/LTE4); PC(22:5(4Z,7Z,10Z,13Z,16Z)/PGD1); PC(22:5(4Z,7Z,10Z,13Z,16Z)/PGD2); PC(22:5(4Z,7Z,10Z,13Z,16Z)/PGE1); PC(22:5(4Z,7Z,10Z,13Z,16Z)/PGE2); PC(22:5(4Z,7Z,10Z,13Z,16Z)/PGF1alpha); PC(22:5(4Z,7Z,10Z,13Z,16Z)/PGF2alpha); PC(22:5(4Z,7Z,10Z,13Z,16Z)/PGJ2); PC(22:5(4Z,7Z,10Z,13Z,16Z)/TXB2); PC(22:5(4Z,7Z,10Z,13Z,19Z)-O(16,17)/14:0); PC(22:5(4Z,7Z,10Z,13Z,19Z)-O(16,17)/14:1(9Z)); PC(22:5(4Z,7Z,10Z,13Z,19Z)-O(16,17)/15:0); PC(22:5(4Z,7Z,10Z,13Z,19Z)-O(16,17)/16:0); PC(22:5(4Z,7Z,10Z,13Z,19Z)-O(16,17)/16:1(9Z)); PC(22:5(4Z,7Z,10Z,13Z,19Z)-O(16,17)/17:0); PC(22:5(4Z,7Z,10Z,13Z,19Z)-O(16,17)/18:0); PC(22:5(4Z,7Z,10Z,13Z,19Z)-O(16,17)/18:1(11Z)); PC(22:5(4Z,7Z,10Z,13Z,19Z)-O(16,17)/18:1(9Z)); PC(22:5(4Z,7Z,10Z,13Z,19Z)-O(16,17)/18:2(9Z,12Z)); PC(22:5(4Z,7Z,10Z,13Z,19Z)-O(16,17)/18:3(6Z,9Z,12Z)); PC(22:5(4Z,7Z,10Z,13Z,19Z)-O(16,17)/18:3(9Z,12Z,15Z)); PC(22:5(4Z,7Z,10Z,13Z,19Z)-O(16,17)/18:4(6Z,9Z,12Z,15Z)); PC(22:5(4Z,7Z,10Z,13Z,19Z)-O(16,17)/20:0); PC(22:5(4Z,7Z,10Z,13Z,19Z)-O(16,17)/20:1(11Z)); PC(22:5(4Z,7Z,10Z,13Z,19Z)-O(16,17)/20:2(11Z,14Z)); PC(22:5(4Z,7Z,10Z,13Z,19Z)-O(16,17)/20:3(5Z,8Z,11Z)); PC(22:5(4Z,7Z,10Z,13Z,19Z)-O(16,17)/20:3(8Z,11Z,14Z)); PC(22:5(4Z,7Z,10Z,13Z,19Z)-O(16,17)/20:4(5Z,8Z,11Z,14Z)); PC(22:5(4Z,7Z,10Z,13Z,19Z)-O(16,17)/20:4(8Z,11Z,14Z,17Z)); PC(22:5(4Z,7Z,10Z,13Z,19Z)-O(16,17)/20:5(5Z,8Z,11Z,14Z,17Z)); PC(22:5(4Z,7Z,10Z,13Z,19Z)-O(16,17)/22:0); PC(22:5(4Z,7Z,10Z,13Z,19Z)-O(16,17)/22:1(13Z)); PC(22:5(4Z,7Z,10Z,13Z,19Z)-O(16,17)/22:2(13Z,16Z)); PC(22:5(4Z,7Z,10Z,13Z,19Z)-O(16,17)/22:3(10Z,13Z,16Z)); PC(22:5(4Z,7Z,10Z,13Z,19Z)-O(16,17)/22:4(7Z,10Z,13Z,16Z)); PC(22:5(4Z,7Z,10Z,13Z,19Z)-O(16,17)/22:5(4Z,7Z,10Z,13Z,16Z)); PC(22:5(4Z,7Z,10Z,13Z,19Z)-O(16,17)/22:5(7Z,10Z,13Z,16Z,19Z)); PC(22:5(4Z,7Z,10Z,13Z,19Z)-O(16,17)/22:6(4Z,7Z,10Z,13Z,16Z,19Z)); PC(22:5(4Z,7Z,10Z,13Z,19Z)-O(16,17)/24:0); PC(22:5(4Z,7Z,10Z,13Z,19Z)-O(16,17)/24:1(15Z)); PC(22:5(4Z,7Z,10Z,13Z,19Z)-O(16,17)/2:0); PC(22:5(4Z,7Z,10Z,13Z,19Z)-O(16,17)/DiMe(11,3)); PC(22:5(4Z,7Z,10Z,13Z,19Z)-O(16,17)/DiMe(11,5)); PC(22:5(4Z,7Z,10Z,13Z,19Z)-O(16,17)/DiMe(13,5)); PC(22:5(4Z,7Z,10Z,13Z,19Z)-O(16,17)/DiMe(9,3)); PC(22:5(4Z,7Z,10Z,13Z,19Z)-O(16,17)/DiMe(9,5)); PC(22:5(4Z,7Z,10Z,13Z,19Z)-O(16,17)/P-16:0); PC(22:5(4Z,7Z,10Z,13Z,19Z)-O(16,17)/P-18:0); PC(22:5(4Z,7Z,10Z,13Z,19Z)-O(16,17)/P-18:1(11Z)); PC(22:5(4Z,7Z,10Z,13Z,19Z)-O(16,17)/P-18:1(9Z)); PC(22:5(7Z,10Z,13Z,16Z,19Z)/18:1(12Z)-2OH(9,10)); PC(22:5(7Z,10Z,13Z,16Z,19Z)/18:1(12Z)-O(9S,10R)); PC(22:5(7Z,10Z,13Z,16Z,19Z)/18:1(9Z)-O(12,13)); PC(22:5(7Z,10Z,13Z,16Z,19Z)/18:2(10E,12Z)+=O(9)); PC(22:5(7Z,10Z,13Z,16Z,19Z)/18:2(9Z,11E)+=O(13)); PC(22:5(7Z,10Z,13Z,16Z,19Z)/18:3(10,12,15)-OH(9)); PC(22:5(7Z,10Z,13Z,16Z,19Z)/18:3(9,11,15)-OH(13)); PC(22:5(7Z,10Z,13Z,16Z,19Z)/20:3(5Z,11Z,14Z)-O(8,9)); PC(22:5(7Z,10Z,13Z,16Z,19Z)/20:3(5Z,8Z,11Z)-O(14R,15S)); PC(22:5(7Z,10Z,13Z,16Z,19Z)/20:3(5Z,8Z,14Z)-O(11S,12R)); PC(22:5(7Z,10Z,13Z,16Z,19Z)/20:3(6,8,11)-OH(5)); PC(22:5(7Z,10Z,13Z,16Z,19Z)/20:3(8Z,11Z,14Z)-2OH(5,6)); PC(22:5(7Z,10Z,13Z,16Z,19Z)/20:3(8Z,11Z,14Z)-O(5,6)); PC(22:5(7Z,10Z,13Z,16Z,19Z)/20:4(5E,8Z,12Z,14Z)-OH(11R)); PC(22:5(7Z,10Z,13Z,16Z,19Z)/20:4(5Z,7E,11Z,14Z)-OH(9)); PC(22:5(7Z,10Z,13Z,16Z,19Z)/20:4(5Z,8Z,10E,14Z)-OH(12S)); PC(22:5(7Z,10Z,13Z,16Z,19Z)/20:4(5Z,8Z,11Z,13E)+=O(15)); PC(22:5(7Z,10Z,13Z,16Z,19Z)/20:4(5Z,8Z,11Z,13E)-OH(15S)); PC(22:5(7Z,10Z,13Z,16Z,19Z)/20:4(5Z,8Z,11Z,14Z)-OH(16R)); PC(22:5(7Z,10Z,13Z,16Z,19Z)/20:4(5Z,8Z,11Z,14Z)-OH(17)); PC(22:5(7Z,10Z,13Z,16Z,19Z)/20:4(5Z,8Z,11Z,14Z)-OH(18R)); PC(22:5(7Z,10Z,13Z,16Z,19Z)/20:4(5Z,8Z,11Z,14Z)-OH(19S)); PC(22:5(7Z,10Z,13Z,16Z,19Z)/20:4(5Z,8Z,11Z,14Z)-OH(20)); PC(22:5(7Z,10Z,13Z,16Z,19Z)/20:4(6E,8Z,11Z,13E)-2OH(5S,15S)); PC(22:5(7Z,10Z,13Z,16Z,19Z)/20:4(6E,8Z,11Z,14Z)+=O(5)); PC(22:5(7Z,10Z,13Z,16Z,19Z)/20:4(6E,8Z,11Z,14Z)-OH(5S)); PC(22:5(7Z,10Z,13Z,16Z,19Z)/20:4(6Z,8E,10E,14Z)-2OH(5S,12R)); PC(22:5(7Z,10Z,13Z,16Z,19Z)/20:4(7E,9E,11Z,13E)-3OH(5S,6R,15S)); PC(22:5(7Z,10Z,13Z,16Z,19Z)/20:4(8Z,11Z,14Z,17Z)-2OH(5S,6R)); PC(22:5(7Z,10Z,13Z,16Z,19Z)/20:5(5Z,8Z,10E,14Z,17Z)-OH(12)); PC(22:5(7Z,10Z,13Z,16Z,19Z)/20:5(5Z,8Z,11Z,14Z,16E)-OH(18)); PC(22:5(7Z,10Z,13Z,16Z,19Z)/20:5(5Z,8Z,11Z,14Z,16E)-OH(18R)); PC(22:5(7Z,10Z,13Z,16Z,19Z)/20:5(6E,8Z,11Z,14Z,17Z)-OH(5)); PC(22:5(7Z,10Z,13Z,16Z,19Z)/20:5(7Z,9Z,11E,13E,17Z)-3OH(5,6,15)); PC(22:5(7Z,10Z,13Z,16Z,19Z)/22:5(4Z,7Z,10Z,13Z,19Z)-O(16,17)); PC(22:5(7Z,10Z,13Z,16Z,19Z)/22:6(4Z,7Z,10Z,12E,16Z,19Z)-OH(14)); PC(22:5(7Z,10Z,13Z,16Z,19Z)/22:6(4Z,7Z,10Z,13E,15E,19Z)-OH(17)); PC(22:5(7Z,10Z,13Z,16Z,19Z)/22:6(4Z,7Z,11E,13Z,15E,19Z)-2OH(10S,17)); PC(22:5(7Z,10Z,13Z,16Z,19Z)/22:6(4Z,8Z,10Z,13Z,16Z,19Z)-OH(7)); PC(22:5(7Z,10Z,13Z,16Z,19Z)/22:6(5Z,7Z,10Z,13Z,16Z,19Z)-OH(4)); PC(22:5(7Z,10Z,13Z,16Z,19Z)/22:6(5Z,8E,10Z,13Z,15E,19Z)-2OH(7S, 17S)); PC(22:5(7Z,10Z,13Z,16Z,19Z)/5-iso PGF2VI); PC(22:5(7Z,10Z,13Z,16Z,19Z)/6 keto-PGF1alpha); PC(22:5(7Z,10Z,13Z,16Z,19Z)/LTE4); PC(22:5(7Z,10Z,13Z,16Z,19Z)/PGD1); PC(22:5(7Z,10Z,13Z,16Z,19Z)/PGD2); PC(22:5(7Z,10Z,13Z,16Z,19Z)/PGE1); PC(22:5(7Z,10Z,13Z,16Z,19Z)/PGE2); PC(22:5(7Z,10Z,13Z,16Z,19Z)/PGF1alpha); PC(22:5(7Z,10Z,13Z,16Z,19Z)/PGF2alpha); PC(22:5(7Z,10Z,13Z,16Z,19Z)/PGJ2); PC(22:5(7Z,10Z,13Z,16Z,19Z)/TXB2); PC(22:6(4Z,7Z,10Z,12E,16Z,19Z)-OH(14)/14:0); PC(22:6(4Z,7Z,10Z,12E,16Z,19Z)-OH(14)/14:1(9Z)); PC(22:6(4Z,7Z,10Z,12E,16Z,19Z)-OH(14)/15:0); PC(22:6(4Z,7Z,10Z,12E,16Z,19Z)-OH(14)/16:0); PC(22:6(4Z,7Z,10Z,12E,16Z,19Z)-OH(14)/16:1(9Z)); PC(22:6(4Z,7Z,10Z,12E,16Z,19Z)-OH(14)/17:0); PC(22:6(4Z,7Z,10Z,12E,16Z,19Z)-OH(14)/18:0); PC(22:6(4Z,7Z,10Z,12E,16Z,19Z)-OH(14)/18:1(11Z)); PC(22:6(4Z,7Z,10Z,12E,16Z,19Z)-OH(14)/18:1(9Z)); PC(22:6(4Z,7Z,10Z,12E,16Z,19Z)-OH(14)/18:2(9Z,12Z)); PC(22:6(4Z,7Z,10Z,12E,16Z,19Z)-OH(14)/18:3(6Z,9Z,12Z)); PC(22:6(4Z,7Z,10Z,12E,16Z,19Z)-OH(14)/18:3(9Z,12Z,15Z)); PC(22:6(4Z,7Z,10Z,12E,16Z,19Z)-OH(14)/18:4(6Z,9Z,12Z,15Z)); PC(22:6(4Z,7Z,10Z,12E,16Z,19Z)-OH(14)/20:0); PC(22:6(4Z,7Z,10Z,12E,16Z,19Z)-OH(14)/20:1(11Z)); PC(22:6(4Z,7Z,10Z,12E,16Z,19Z)-OH(14)/20:2(11Z,14Z)); PC(22:6(4Z,7Z,10Z,12E,16Z,19Z)-OH(14)/20:3(5Z,8Z,11Z)); PC(22:6(4Z,7Z,10Z,12E,16Z,19Z)-OH(14)/20:3(8Z,11Z,14Z)); PC(22:6(4Z,7Z,10Z,12E,16Z,19Z)-OH(14)/20:4(5Z,8Z,11Z,14Z)); PC(22:6(4Z,7Z,10Z,12E,16Z,19Z)-OH(14)/20:4(8Z,11Z,14Z,17Z)); PC(22:6(4Z,7Z,10Z,12E,16Z,19Z)-OH(14)/20:5(5Z,8Z,11Z,14Z,17Z)); PC(22:6(4Z,7Z,10Z,12E,16Z,19Z)-OH(14)/22:0); PC(22:6(4Z,7Z,10Z,12E,16Z,19Z)-OH(14)/22:1(13Z)); PC(22:6(4Z,7Z,10Z,12E,16Z,19Z)-OH(14)/22:2(13Z,16Z)); PC(22:6(4Z,7Z,10Z,12E,16Z,19Z)-OH(14)/22:3(10Z,13Z,16Z)); PC(22:6(4Z,7Z,10Z,12E,16Z,19Z)-OH(14)/22:4(7Z,10Z,13Z,16Z)); PC(22:6(4Z,7Z,10Z,12E,16Z,19Z)-OH(14)/22:5(4Z,7Z,10Z,13Z,16Z)); PC(22:6(4Z,7Z,10Z,12E,16Z,19Z)-OH(14)/22:5(7Z,10Z,13Z,16Z,19Z)); PC(22:6(4Z,7Z,10Z,12E,16Z,19Z)-OH(14)/22:6(4Z,7Z,10Z,13Z,16Z,19Z)); PC(22:6(4Z,7Z,10Z,12E,16Z,19Z)-OH(14)/24:0); PC(22:6(4Z,7Z,10Z,12E,16Z,19Z)-OH(14)/24:1(15Z)); PC(22:6(4Z,7Z,10Z,12E,16Z,19Z)-OH(14)/2:0); PC(22:6(4Z,7Z,10Z,12E,16Z,19Z)-OH(14)/DiMe(11,3)); PC(22:6(4Z,7Z,10Z,12E,16Z,19Z)-OH(14)/DiMe(13,5)); PC(22:6(4Z,7Z,10Z,12E,16Z,19Z)-OH(14)/DiMe(9,3)); PC(22:6(4Z,7Z,10Z,12E,16Z,19Z)-OH(14)/DiMe(9,5)); PC(22:6(4Z,7Z,10Z,12E,16Z,19Z)-OH(14)/P-16:0); PC(22:6(4Z,7Z,10Z,12E,16Z,19Z)-OH(14)/P-18:0); PC(22:6(4Z,7Z,10Z,12E,16Z,19Z)-OH(14)/P-18:1(11Z)); PC(22:6(4Z,7Z,10Z,12E,16Z,19Z)-OH(14)/P-18:1(9Z)); PC(22:6(4Z,7Z,10Z,13E,15E,19Z)-OH(17)/14:0); PC(22:6(4Z,7Z,10Z,13E,15E,19Z)-OH(17)/14:1(9Z)); PC(22:6(4Z,7Z,10Z,13E,15E,19Z)-OH(17)/15:0); PC(22:6(4Z,7Z,10Z,13E,15E,19Z)-OH(17)/16:0); PC(22:6(4Z,7Z,10Z,13E,15E,19Z)-OH(17)/16:1(9Z)); PC(22:6(4Z,7Z,10Z,13E,15E,19Z)-OH(17)/17:0); PC(22:6(4Z,7Z,10Z,13E,15E,19Z)-OH(17)/18:0); PC(22:6(4Z,7Z,10Z,13E,15E,19Z)-OH(17)/18:1(11Z)); PC(22:6(4Z,7Z,10Z,13E,15E,19Z)-OH(17)/18:1(9Z)); PC(22:6(4Z,7Z,10Z,13E,15E,19Z)-OH(17)/18:2(9Z,12Z)); PC(22:6(4Z,7Z,10Z,13E,15E,19Z)-OH(17)/18:3(6Z,9Z,12Z)); PC(22:6(4Z,7Z,10Z,13E,15E,19Z)-OH(17)/18:3(9Z,12Z,15Z)); PC(22:6(4Z,7Z,10Z,13E,15E,19Z)-OH(17)/18:4(6Z,9Z,12Z,15Z)); PC(22:6(4Z,7Z,10Z,13E,15E,19Z)-OH(17)/20:0); PC(22:6(4Z,7Z,10Z,13E,15E,19Z)-OH(17)/20:1(11Z)); PC(22:6(4Z,7Z,10Z,13E,15E,19Z)-OH(17)/20:2(11Z,14Z)); PC(22:6(4Z,7Z,10Z,13E,15E,19Z)-OH(17)/20:3(5Z,8Z,11Z)); PC(22:6(4Z,7Z,10Z,13E,15E,19Z)-OH(17)/20:3(8Z,11Z,14Z)); PC(22:6(4Z,7Z,10Z,13E,15E,19Z)-OH(17)/20:4(5Z,8Z,11Z,14Z)); PC(22:6(4Z,7Z,10Z,13E,15E,19Z)-OH(17)/20:4(8Z,11Z,14Z,17Z)); PC(22:6(4Z,7Z,10Z,13E,15E,19Z)-OH(17)/20:5(5Z,8Z,11Z,14Z,17Z)); PC(22:6(4Z,7Z,10Z,13E,15E,19Z)-OH(17)/22:0); PC(22:6(4Z,7Z,10Z,13E,15E,19Z)-OH(17)/22:1(13Z)); PC(22:6(4Z,7Z,10Z,13E,15E,19Z)-OH(17)/22:2(13Z,16Z)); PC(22:6(4Z,7Z,10Z,13E,15E,19Z)-OH(17)/22:3(10Z,13Z,16Z)); PC(22:6(4Z,7Z,10Z,13E,15E,19Z)-OH(17)/22:4(7Z,10Z,13Z,16Z)); PC(22:6(4Z,7Z,10Z,13E,15E,19Z)-OH(17)/22:5(4Z,7Z,10Z,13Z,16Z)); PC(22:6(4Z,7Z,10Z,13E,15E,19Z)-OH(17)/22:5(7Z,10Z,13Z,16Z,19Z)); PC(22:6(4Z,7Z,10Z,13E,15E,19Z)-OH(17)/22:6(4Z,7Z,10Z,13Z,16Z,19Z)); PC(22:6(4Z,7Z,10Z,13E,15E,19Z)-OH(17)/24:0); PC(22:6(4Z,7Z,10Z,13E,15E,19Z)-OH(17)/24:1(15Z)); PC(22:6(4Z,7Z,10Z,13E,15E,19Z)-OH(17)/2:0); PC(22:6(4Z,7Z,10Z,13E,15E,19Z)-OH(17)/DiMe(11,3)); PC(22:6(4Z,7Z,10Z,13E,15E,19Z)-OH(17)/DiMe(11,5)); PC(22:6(4Z,7Z,10Z,13E,15E,19Z)-OH(17)/DiMe(13,5)); PC(22:6(4Z,7Z,10Z,13E,15E,19Z)-OH(17)/DiMe(9,3)); PC(22:6(4Z,7Z,10Z,13E,15E,19Z)-OH(17)/DiMe(9,5)); PC(22:6(4Z,7Z,10Z,13E,15E,19Z)-OH(17)/P-16:0); PC(22:6(4Z,7Z,10Z,13E,15E,19Z)-OH(17)/P-18:0); PC(22:6(4Z,7Z,10Z,13E,15E,19Z)-OH(17)/P-18:1(11Z)); PC(22:6(4Z,7Z,10Z,13E,15E,19Z)-OH(17)/P-18:1(9Z)); PC(22:6(4Z,7Z,10Z,13Z,16Z,19Z)/18:1(12Z)-2OH(9,10)); PC(22:6(4Z,7Z,10Z,13Z,16Z,19Z)/18:1(12Z)-O(9S,10R)); PC(22:6(4Z,7Z,10Z,13Z,16Z,19Z)/18:1(9Z)-O(12,13)); PC(22:6(4Z,7Z,10Z,13Z,16Z,19Z)/18:2(10E,12Z)+=O(9)); PC(22:6(4Z,7Z,10Z,13Z,16Z,19Z)/18:2(9Z,11E)+=O(13)); PC(22:6(4Z,7Z,10Z,13Z,16Z,19Z)/18:3(10,12,15)-OH(9)); PC(22:6(4Z,7Z,10Z,13Z,16Z,19Z)/18:3(9,11,15)-OH(13)); PC(22:6(4Z,7Z,10Z,13Z,16Z,19Z)/20:3(5Z,11Z,14Z)-O(8,9)); PC(22:6(4Z,7Z,10Z,13Z,16Z,19Z)/20:3(5Z,8Z,11Z)-O(14R,15S)); PC(22:6(4Z,7Z,10Z,13Z,16Z,19Z)/20:3(5Z,8Z,14Z)-O(11S,12R)); PC(22:6(4Z,7Z,10Z,13Z,16Z,19Z)/20:3(6,8,11)-OH(5)); PC(22:6(4Z,7Z,10Z,13Z,16Z,19Z)/20:3(8Z,11Z,14Z)-2OH(5,6)); PC(22:6(4Z,7Z,10Z,13Z,16Z,19Z)/20:3(8Z,11Z,14Z)-O(5,6)); PC(22:6(4Z,7Z,10Z,13Z,16Z,19Z)/20:4(5E,8Z,12Z,14Z)-OH(11R)); PC(22:6(4Z,7Z,10Z,13Z,16Z,19Z)/20:4(5Z,7E,11Z,14Z)-OH(9)); PC(22:6(4Z,7Z,10Z,13Z,16Z,19Z)/20:4(5Z,8Z,10E,14Z)-OH(12S)); PC(22:6(4Z,7Z,10Z,13Z,16Z,19Z)/20:4(5Z,8Z,11Z,13E)+=O(15)); PC(22:6(4Z,7Z,10Z,13Z,16Z,19Z)/20:4(5Z,8Z,11Z,13E)-OH(15S)); PC(22:6(4Z,7Z,10Z,13Z,16Z,19Z)/20:4(5Z,8Z,11Z,14Z)-OH(16R)); PC(22:6(4Z,7Z,10Z,13Z,16Z,19Z)/20:4(5Z,8Z,11Z,14Z)-OH(17)); PC(22:6(4Z,7Z,10Z,13Z,16Z,19Z)/20:4(5Z,8Z,11Z,14Z)-OH(18R)); PC(22:6(4Z,7Z,10Z,13Z,16Z,19Z)/20:4(5Z,8Z,11Z,14Z)-OH(19S)); PC(22:6(4Z,7Z,10Z,13Z,16Z,19Z)/20:4(5Z,8Z,11Z,14Z)-OH(20)); PC(22:6(4Z,7Z,10Z,13Z,16Z,19Z)/20:4(6E,8Z,11Z,13E)-2OH(5S,15S)); PC(22:6(4Z,7Z,10Z,13Z,16Z,19Z)/20:4(6E,8Z,11Z,14Z)+=O(5)); PC(22:6(4Z,7Z,10Z,13Z,16Z,19Z)/20:4(6E,8Z,11Z,14Z)-OH(5S)); PC(22:6(4Z,7Z,10Z,13Z,16Z,19Z)/20:4(6Z,8E,10E,14Z)-2OH(5S,12R)); PC(22:6(4Z,7Z,10Z,13Z,16Z,19Z)/20:4(7E,9E,11Z,13E)-3OH(5S,6R,15S)); PC(22:6(4Z,7Z,10Z,13Z,16Z,19Z)/20:4(8Z,11Z,14Z,17Z)-2OH(5S,6R)); PC(22:6(4Z,7Z,10Z,13Z,16Z,19Z)/20:5(5Z,8Z,10E,14Z,17Z)-OH(12)); PC(22:6(4Z,7Z,10Z,13Z,16Z,19Z)/20:5(5Z,8Z,11Z,14Z,16E)-OH(18)); PC(22:6(4Z,7Z,10Z,13Z,16Z,19Z)/20:5(5Z,8Z,11Z,14Z,16E)-OH(18R)); PC(22:6(4Z,7Z,10Z,13Z,16Z,19Z)/20:5(6E,8Z,11Z,14Z,17Z)-OH(5)); PC(22:6(4Z,7Z,10Z,13Z,16Z,19Z)/20:5(7Z,9Z,11E,13E,17Z)-3OH(5,6,15)); PC(22:6(4Z,7Z,10Z,13Z,16Z,19Z)/22:5(4Z,7Z,10Z,13Z,19Z)-O(16,17)); PC(22:6(4Z,7Z,10Z,13Z,16Z,19Z)/22:6(4Z,7Z,10Z,12E,16Z,19Z)-OH(14)); PC(22:6(4Z,7Z,10Z,13Z,16Z,19Z)/22:6(4Z,7Z,10Z,13E,15E,19Z)-OH(17)); PC(22:6(4Z,7Z,10Z,13Z,16Z,19Z)/22:6(4Z,7Z,11E,13Z,15E,19Z)-2OH(10S,17)); PC(22:6(4Z,7Z,10Z,13Z,16Z,19Z)/22:6(4Z,8Z,10Z,13Z,16Z,19Z)-OH(7))

Protein: Probable phospholipid-transporting ATPase IF (gene ATP11B, UniProt Q9Y2G3, HMDBP01485, locus 3q27); also called ATPase IR, ATPase class VI type 11B (part 9 of 22)